# Fatty acid metabolism - Corynebacterium diphtheriae 241
KEGG pathway cdp01212
Organism: Corynebacterium diphtheriae 241 (Prokaryotes > Bacteria > Actinomycetota > Corynebacterium)
The steps and any description are KEGG's general ones. This genome's genes are matched to them by orthology.
Class: Pathway map

## Fatty acid biosynthesis, elongation (module M00083, complete in this genome)
1. Acetyl-[acyl-carrier protein] + Malonyl-[acyl-carrier protein] => Acetoacetyl-[acp]. Acetyl-[acyl-carrier protein] + Malonyl-[acyl-carrier protein] <=> Acetoacetyl-[acp] + CO2 + Acyl-carrier protein (R04355, EC 2.3.1.-). Catalysed by fatty acid synthase, bacteria type: fas (CD241_1752).
2. Acetoacetyl-[acp] => (3R)-3-Hydroxybutanoyl-[acyl-carrier protein]. (3R)-3-Hydroxybutanoyl-[acyl-carrier protein] + NADP+ <=> Acetoacetyl-[acp] + NADPH + H+ (R04533, EC 2.3.1.-). Catalysed by fatty acid synthase, bacteria type: fas.
3. (3R)-3-Hydroxybutanoyl-[acyl-carrier protein] => But-2-enoyl-[acyl-carrier protein]. (3R)-3-Hydroxybutanoyl-[acyl-carrier protein] <=> But-2-enoyl-[acyl-carrier protein] + H2O (R04428, EC 2.3.1.-). Catalysed by fatty acid synthase, bacteria type: fas.
4. But-2-enoyl-[acyl-carrier protein] => Butyryl-[acp]. Butyryl-[acp] + NAD+ <=> But-2-enoyl-[acyl-carrier protein] + NADH + H+ (R04429, EC 2.3.1.-). Catalysed by fatty acid synthase, bacteria type: fas.
5. Butyryl-[acp] + Malonyl-[acyl-carrier protein] => 3-Oxohexanoyl-[acp]. Butyryl-[acp] + Malonyl-[acyl-carrier protein] <=> 3-Oxohexanoyl-[acp] + CO2 + Acyl-carrier protein (R04952, EC 2.3.1.-). Catalysed by fatty acid synthase, bacteria type: fas.
6. 3-Oxohexanoyl-[acp] => (3R)-3-Hydroxyhexanoyl-[acyl-carrier protein]. (3R)-3-Hydroxyhexanoyl-[acyl-carrier protein] + NADP+ <=> 3-Oxohexanoyl-[acp] + NADPH + H+ (R04953, EC 2.3.1.-). Catalysed by fatty acid synthase, bacteria type: fas.
7. (3R)-3-Hydroxyhexanoyl-[acyl-carrier protein] => trans-Hex-2-enoyl-[acp]. (3R)-3-Hydroxyhexanoyl-[acyl-carrier protein] <=> trans-Hex-2-enoyl-[acp] + H2O (R04954, EC 2.3.1.-). Catalysed by fatty acid synthase, bacteria type: fas.
8. trans-Hex-2-enoyl-[acp] => Hexanoyl-[acp]. Hexanoyl-[acp] + NAD+ <=> trans-Hex-2-enoyl-[acp] + NADH + H+ (R04955, EC 2.3.1.-). Catalysed by fatty acid synthase, bacteria type: fas.
9. Hexanoyl-[acp] + Malonyl-[acyl-carrier protein] => 3-Oxooctanoyl-[acp]. Hexanoyl-[acp] + Malonyl-[acyl-carrier protein] <=> 3-Oxooctanoyl-[acp] + CO2 + Acyl-carrier protein (R04957, EC 2.3.1.-). Catalysed by fatty acid synthase, bacteria type: fas.
10. 3-Oxooctanoyl-[acp] => (3R)-3-Hydroxyoctanoyl-[acyl-carrier protein]. (3R)-3-Hydroxyoctanoyl-[acyl-carrier protein] + NADP+ <=> 3-Oxooctanoyl-[acp] + NADPH + H+ (R04536, EC 2.3.1.-). Catalysed by fatty acid synthase, bacteria type: fas.
11. (3R)-3-Hydroxyoctanoyl-[acyl-carrier protein] => trans-Oct-2-enoyl-[acp]. (3R)-3-Hydroxyoctanoyl-[acyl-carrier protein] <=> trans-Oct-2-enoyl-[acp] + H2O (R04537, EC 2.3.1.-). Catalysed by fatty acid synthase, bacteria type: fas.
12. trans-Oct-2-enoyl-[acp] => Octanoyl-[acp]. Octanoyl-[acp] + NAD+ <=> trans-Oct-2-enoyl-[acp] + NADH + H+ (R04958, EC 2.3.1.-). Catalysed by fatty acid synthase, bacteria type: fas.
13. Octanoyl-[acp] + Malonyl-[acyl-carrier protein] => 3-Oxodecanoyl-[acp]. Octanoyl-[acp] + Malonyl-[acyl-carrier protein] <=> 3-Oxodecanoyl-[acp] + CO2 + Acyl-carrier protein (R04960, EC 2.3.1.-). Catalysed by fatty acid synthase, bacteria type: fas.
14. 3-Oxodecanoyl-[acp] => (3R)-3-Hydroxydecanoyl-[acyl-carrier protein]. (3R)-3-Hydroxydecanoyl-[acyl-carrier protein] + NADP+ <=> 3-Oxodecanoyl-[acp] + NADPH (R04534, EC 2.3.1.-). Catalysed by fatty acid synthase, bacteria type: fas.
15. (3R)-3-Hydroxydecanoyl-[acyl-carrier protein] => trans-Dec-2-enoyl-[acp]. (3R)-3-Hydroxydecanoyl-[acyl-carrier protein] <=> trans-Dec-2-enoyl-[acp] + H2O (R04535, EC 2.3.1.-). Catalysed by fatty acid synthase, bacteria type: fas.
16. trans-Dec-2-enoyl-[acp] => Decanoyl-[acp]. Decanoyl-[acp] + NAD+ <=> trans-Dec-2-enoyl-[acp] + NADH + H+ (R04961, EC 2.3.1.-). Catalysed by fatty acid synthase, bacteria type: fas.
17. Decanoyl-[acp] + Malonyl-[acyl-carrier protein] => 3-Oxododecanoyl-[acp]. Decanoyl-[acp] + Malonyl-[acyl-carrier protein] <=> 3-Oxododecanoyl-[acp] + CO2 + Acyl-carrier protein (R04963, EC 2.3.1.-). Catalysed by fatty acid synthase, bacteria type: fas.
18. 3-Oxododecanoyl-[acp] => (3R)-3-Hydroxydodecanoyl-[acyl-carrier protein]. (3R)-3-Hydroxydodecanoyl-[acyl-carrier protein] + NADP+ <=> 3-Oxododecanoyl-[acp] + NADPH + H+ (R04964, EC 2.3.1.-). Catalysed by fatty acid synthase, bacteria type: fas.
19. (3R)-3-Hydroxydodecanoyl-[acyl-carrier protein] => trans-Dodec-2-enoyl-[acp]. (3R)-3-Hydroxydodecanoyl-[acyl-carrier protein] <=> trans-Dodec-2-enoyl-[acp] + H2O (R04965, EC 2.3.1.-). Catalysed by fatty acid synthase, bacteria type: fas.
20. trans-Dodec-2-enoyl-[acp] => Dodecanoyl-[acyl-carrier protein]. Dodecanoyl-[acyl-carrier protein] + NAD+ <=> trans-Dodec-2-enoyl-[acp] + NADH + H+ (R04724, EC 2.3.1.-). Catalysed by fatty acid synthase, bacteria type: fas.
21. Dodecanoyl-[acyl-carrier protein] + Malonyl-[acyl-carrier protein] => 3-Oxotetradecanoyl-[acp]. Dodecanoyl-[acyl-carrier protein] + Malonyl-[acyl-carrier protein] <=> 3-Oxotetradecanoyl-[acp] + CO2 + Acyl-carrier protein (R04726, EC 2.3.1.-). Catalysed by fatty acid synthase, bacteria type: fas.
22. 3-Oxotetradecanoyl-[acp] => (3R)-3-Hydroxytetradecanoyl-[acyl-carrier protein]. (3R)-3-Hydroxytetradecanoyl-[acyl-carrier protein] + NADP+ <=> 3-Oxotetradecanoyl-[acp] + NADPH + H+ (R04566, EC 2.3.1.-). Catalysed by fatty acid synthase, bacteria type: fas.
23. (3R)-3-Hydroxytetradecanoyl-[acyl-carrier protein] => trans-Tetradec-2-enoyl-[acp]. (3R)-3-Hydroxytetradecanoyl-[acyl-carrier protein] <=> trans-Tetradec-2-enoyl-[acp] + H2O (R04568, EC 2.3.1.-). Catalysed by fatty acid synthase, bacteria type: fas.
24. trans-Tetradec-2-enoyl-[acp] => Tetradecanoyl-[acp]. Tetradecanoyl-[acp] + NAD+ <=> trans-Tetradec-2-enoyl-[acp] + NADH + H+ (R04966, EC 2.3.1.-). Catalysed by fatty acid synthase, bacteria type: fas.
25. Tetradecanoyl-[acp] + Malonyl-[acyl-carrier protein] => 3-Oxohexadecanoyl-[acp]. Tetradecanoyl-[acp] + Malonyl-[acyl-carrier protein] <=> 3-Oxohexadecanoyl-[acp] + CO2 + Acyl-carrier protein (R04968, EC 2.3.1.-). Catalysed by fatty acid synthase, bacteria type: fas.
26. 3-Oxohexadecanoyl-[acp] => (3R)-3-Hydroxypalmitoyl-[acyl-carrier protein]. (3R)-3-Hydroxypalmitoyl-[acyl-carrier protein] + NADP+ <=> 3-Oxohexadecanoyl-[acp] + NADPH + H+ (R04543, EC 2.3.1.-). Catalysed by fatty acid synthase, bacteria type: fas.
27. (3R)-3-Hydroxypalmitoyl-[acyl-carrier protein] => trans-Hexadec-2-enoyl-[acp]. (3R)-3-Hydroxypalmitoyl-[acyl-carrier protein] <=> trans-Hexadec-2-enoyl-[acp] + H2O (R04544, EC 2.3.1.-). Catalysed by fatty acid synthase, bacteria type: fas.
28. trans-Hexadec-2-enoyl-[acp] => Hexadecanoyl-[acp]. Hexadecanoyl-[acp] + NAD+ <=> trans-Hexadec-2-enoyl-[acp] + NADH + H+ (R04969, EC 2.3.1.-). Catalysed by fatty acid synthase, bacteria type: fas.

## Fatty acid biosynthesis, initiation (module M00082, partly present)
1. Acetyl-CoA => Malonyl-CoA. ATP + Acetyl-CoA + HCO3- <=> ADP + Orthophosphate + Malonyl-CoA (R00742, EC 6.4.1.2). Catalysed by acetyl-CoA/propionyl-CoA/long-chain acyl-CoA carboxylase, biotin carboxylase, biotin carboxyl carrier protein: accBC (CD241_0589).
2. Malonyl-CoA => Malonyl-[acyl-carrier protein]. Malonyl-CoA + Acyl-carrier protein <=> CoA + Malonyl-[acyl-carrier protein] (R01626, EC 2.3.1.-). Catalysed by fatty acid synthase, bacteria type: fas.
3. From the substrate of step 1: Acetyl-CoA => Acetyl-[acyl-carrier protein]. Acetyl-CoA + Acyl-carrier protein <=> CoA + Acetyl-[acyl-carrier protein] (R01624, EC 2.3.1.-). Catalysed by fatty acid synthase, bacteria type: fas.
4. Acetyl-[acyl-carrier protein] + Malonyl-[acyl-carrier protein] => Acetoacetyl-[acp]. Reaction R04355 (fas), as in step 1 of module M00083.

## Further reactions
- Hexadecanoic acid => Palmitoyl-CoA. ATP + Hexadecanoic acid + CoA <=> AMP + Palmitoyl-CoA + Diphosphate (R01280, EC 6.2.1.3). Catalysed by long-chain-fatty-acid---CoA ligase: fadD6 (CD241_0324), fadD7 (CD241_0325), fadD2 (CD241_1657).
- Hexadecanoyl-[acp] => 3-Oxostearoyl-[acp]. Hexadecanoyl-[acp] + Malonyl-[acyl-carrier protein] <=> 3-Oxostearoyl-[acp] + Acyl-carrier protein + CO2 (R07762, EC 2.3.1.-). Catalysed by fatty acid synthase, bacteria type: fas.
- 3-Oxostearoyl-[acp] => (3R)-3-Hydroxyoctadecanoyl-[acyl-carrier protein]. 3-Oxostearoyl-[acp] + NADPH + H+ <=> (3R)-3-Hydroxyoctadecanoyl-[acyl-carrier protein] + NADP+ (R07763, EC 2.3.1.-). Catalysed by fatty acid synthase, bacteria type: fas.
- (3R)-3-Hydroxyoctadecanoyl-[acyl-carrier protein] => (2E)-Octadecenoyl-[acp]. (3R)-3-Hydroxyoctadecanoyl-[acyl-carrier protein] <=> (2E)-Octadecenoyl-[acp] + H2O (R07764, EC 2.3.1.-). Catalysed by fatty acid synthase, bacteria type: fas.
- (2E)-Octadecenoyl-[acp] => Octadecanoyl-[acyl-carrier protein]. (2E)-Octadecenoyl-[acp] + NADH + H+ <=> Octadecanoyl-[acyl-carrier protein] + NAD+ (R07765, EC 2.3.1.-). Catalysed by fatty acid synthase, bacteria type: fas.
- Hexadecanoyl-[acp] => Palmitoyl-CoA. Hexadecanoyl-[acp] + CoA <=> Palmitoyl-CoA + Acyl-carrier protein (R10700, EC 2.3.1.-). Catalysed by fatty acid synthase, bacteria type: fas.
- Links Stearoyl-CoA and Oleoyl-CoA. Stearoyl-CoA + NADPH + H+ + Oxygen <=> Oleoyl-CoA + NADP+ + 2 H2O (R12048, EC 1.14.19.-). Catalysed by NADPH-dependent stearoyl-CoA 9-desaturase: CD241_0642; stearoyl-CoA 9-desaturase NADPH oxidoreductase: CD241_0641.

## Modules complete in this genome
- beta-Oxidation, acyl-CoA synthesis (M00086)
- Fatty acid biosynthesis, elongation (M00083)
